One subsystem of AGORA2 Salmonella enterica subsp enterica serovar Newport str CVM 19449, a genome-scale metabolic model of Salmonella enterica subsp enterica serovar Newport str CVM 19449, version 2.01: 24 reactions and 27 genes.

- Maltose + maltotriose => D-glucose + Maltotetraose in the cytosol. Amylomaltase (maltotriose) (EC 2.4.1.25), encoded by SEEN449_RS43425. MetaNetX MNXR94163.
- H2O + alpha-Methyl-D-glucoside <=> D-glucose + methanol in the cytosol. beta-glucosidase (methyl-alpha-D-glucoside) (EC 3.2.1.21), encoded by SEEN449_RS32815 or WP_000871555.1. MetaNetX MNXR94312.
- H2O + beta-Methylglucoside <=> D-glucose + methanol in the cytosol. beta-glucosidase (EC 3.2.1.21), encoded by SEEN449_RS32815 or WP_000871555.1. MetaNetX MNXR94313.
- 2 Sucrose <=> 1F-beta-D-Fructosylsucrose + D-glucose in the cytosol. Sucrose:sucrose 1F-beta-D-fructosyltransferase, encoded by SEEN449_RS45070 or WP_000191406.1.
- Maltose + Maltotetraose => D-glucose + maltopentaose in the cytosol. Amylomaltase (maltotetraose) (EC 2.4.1.25), encoded by SEEN449_RS43425. MetaNetX MNXR94164.
- Maltose + maltopentaose => D-glucose + Maltohexaose in the cytosol. Amylomaltase (maltopentaose) (EC 2.4.1.25), encoded by SEEN449_RS43425. MetaNetX MNXR94165.
- Maltose + Maltohexaose => D-glucose + maltoheptaose in the cytosol. Amylomaltase (maltohexaose) (EC 2.4.1.25), encoded by SEEN449_RS43425. MetaNetX MNXR94166.
- maltoheptaose + phosphate <=> D-Glucose 1-phosphate + Maltohexaose in the cytosol. Maltodextrin phosphorylase (maltoheptaose) (EC 2.4.1.1), encoded by SEEN449_RS43420 or WP_000082250.1. MetaNetX MNXR39736.
- 3-Phospho-D-glyceroyl phosphate + D-Glucose 1-phosphate <=> 3-Phospho-D-glycerate + Alpha-D-Glucose 1,6-bisphosphate in the cytosol. 3 phospho D glyceroyl phosphate alpha D glucose 1 phosphate 6 phosphotransferase, encoded by SEEN449_RS34110. MetaNetX MNXR33785.
- CTP + D-Glucose 1-phosphate + H+ <=> CDPglucose + Diphosphate in the cytosol. Glucose-1-phosphate cytidylyltransferase (EC 2.7.7.33), encoded by SEEN449_RS36655 or WP_000648783.1. MetaNetX MNXR71287.
- maltopentaose + phosphate <=> D-Glucose 1-phosphate + Maltotetraose in the cytosol. Maltodextrin phosphorylase (maltopentaose) (EC 2.4.1.1), encoded by WP_000082250.1 or SEEN449_RS43420. MetaNetX MNXR83380.
- Maltohexaose + phosphate <=> D-Glucose 1-phosphate + maltopentaose in the cytosol. Maltodextrin phosphorylase (maltohexaose) (EC 2.4.1.1), encoded by WP_000082250.1 or SEEN449_RS43420. MetaNetX MNXR39735.
- cellobiose + H2O => 2 D-glucose in the cytosol. 1,4-beta-D-Glucan glucohydrolase (EC 3.2.1.21), encoded by WP_000871555.1 or SEEN449_RS32815. MetaNetX MNXR6106.
- ATP + cellobiose => 6-Phospho-beta-D-glucosyl-(1,4)-D-glucose + ADP + H+ in the cytosol. beta-glucoside kinase, cellobiose kinase, encoded by SEEN449_RS43940 or WP_001257323.1. MetaNetX MNXR26477.
- ADP alpha-D-glucoside(2-) => ADP + Glycogen + H+ in the cytosol. glycogen synthase (ADPGlc) (EC 2.4.1.21), encoded by SEEN449_RS43350. MetaNetX MNXR80378.
- Glycogen + phosphate => D-Glucose 1-phosphate in the cytosol. glycogen phosphorylase, encoded by (SEEN449_RS43420 or WP_000082250.1) or (SEEN449_RS43355 or WP_000993424.1). MetaNetX MNXR93939.
- H2O + Maltose => 2 D-glucose in the cytosol. Alpha-Glucosidase (EC 3.2.1.20), encoded by WP_000107279.1 or SEEN449_RS35020. KEGG R00028; MetaNetX MNXR101350.
- H2O + Maltose 6-phosphate => D-Glucose 6-phosphate + D-glucose in the cytosol. maltose-6-phosphate hydrolase (EC 3.2.1.122), no gene assigned. MetaNetX MNXR93691.
- D-Glucose 6-phosphate + UDPglucose => H+ + alpha,alpha-Trehalose 6-phosphate + UDP in the cytosol. alpha,alpha-trehalose-phosphate synthase (UDP-forming) (EC 2.4.1.15), encoded by SEEN449_RS39485. MetaNetX MNXR69996.
- H2O + alpha,alpha-Trehalose 6-phosphate => D-Glucose 6-phosphate + D-glucose in the cytosol. trehalose-6-phosphate hydrolase (EC 3.2.1.93), encoded by SEEN449_RS30995. MetaNetX MNXR93690.
- H2O + alpha,alpha-Trehalose 6-phosphate => phosphate + Trehalose in the cytosol. trehalose-phosphatase (EC 3.1.3.12), encoded by SEEN449_RS39490. MetaNetX MNXR5121.
- H2O + Trehalose => 2 D-glucose in the cytosol. Alpha, Alpha-Trehalase (EC 3.2.1.28), encoded by (WP_000934257.1 or SEEN449_RS38835 or WP_000612815.1) or SEEN449_RS43020. KEGG R06103; MetaNetX MNXR95163.
- Acetyl-CoA + Maltose <=> Acetyl-maltose + CoA in the cytosol. maltose O-acetyltransferase (EC 2.3.1.79), encoded by WP_001278794.1 or SEEN449_RS35370. MetaNetX MNXR3392.
- H2O + UDPglucose => D-Glucose 1-phosphate + 2 H+ + UMP in the cytosol. UDPglucose Pyrophosphohydrolase (EC 3.6.1.45, 3.6.1.8, 3.6.1.9), encoded by SEEN449_RS35480. KEGG R00287; MetaNetX MNXR105070.

Subsystem: Starch and sucrose metabolism